Model Exported from COBRA Toolbox (emilpaulitz/PCM): Lightreactions (part 12 of 21)
Organism: an organism or community that the file does not name
796 reactions and 101 genes.

558. photosystem II, EC 1.10.3.9
   2 H2O, water [chloroplast] + 4 H+, proton [chloroplast] + 4 Photon [chloroplast] + 2 Plastoquinone-9 [chloroplast] + 0.00851752 prot_G00051 [chloroplast] + 0.00847227 prot_G00218 [chloroplast] + 0.0043989 prot_G00343 [chloroplast] + 0.00585607 prot_G00358 [chloroplast] + 0.00354605 prot_G00440 [chloroplast] + 0.00411388 prot_G00501 [chloroplast] + 0.00334461 prot_G00683 [chloroplast] + 0.0105954 prot_G00802 [chloroplast] + 0.00721216 prot_G00953 [chloroplast] + 0.0118793 prot_G01554 [chloroplast] + 0.0170967 prot_G01602 [chloroplast] + 0.0033811 prot_G01625 [chloroplast] + 0.0254748 prot_G01672 [chloroplast] + 0.0144323 prot_P56761 [chloroplast] + 0.00342562 prot_P56779 [chloroplast] + 0.00150243 prot_P56781 [chloroplast] + 0.0025454 prot_P56782 [chloroplast] + 0.00239724 prot_P56790 [chloroplast] + 0.00163125 prot_P60129 [chloroplast] + 0.00139477 prot_P61839 [chloroplast] + 0.00161446 prot_P62095 [chloroplast] + 0.00152104 prot_P62100 [chloroplast] + 0.00138054 prot_P62109 [chloroplast] + 0.00172321 prot_P62113 [chloroplast] -> O2, oxygen [chloroplast] + 4 H+, proton [thylakoidLumen] + 2 Plastoquinol-9 [chloroplast]
   Genes: ATws_4_CG10110 and ATws_4_CG10400 and ATws_4_CG10820 and ATws_4_CG10830 and AtCg00070 and AtCg00080 and AtCg00220 and AtCg00270 and AtCg00300 and AtCg00550 and AtCg00560 and AtCg00570 and AtCg00580 and AtCg00690 and AtCg00700 and ATws_4_1G15590 and ATws_4_1G43070 and ATws_4_1G60760 and ATws_4_1G71530 and ATws_4_2G14110 and ATws_4_2G29430 and ATws_4_3G30190 and ATws_4_3G46140 and ATws_4_4G28450

559. photosystem II, EC 1.10.3.9
   2 H2O, water [chloroplast] + 4 H+, proton [chloroplast] + 4 Photon [chloroplast] + 2 Plastoquinone-9 [chloroplast] + 0.00851752 prot_G00051 [chloroplast] + 0.00847227 prot_G00218 [chloroplast] + 0.0043989 prot_G00343 [chloroplast] + 0.00585607 prot_G00358 [chloroplast] + 0.00354605 prot_G00440 [chloroplast] + 0.00411388 prot_G00501 [chloroplast] + 0.00334461 prot_G00683 [chloroplast] + 0.0105954 prot_G00802 [chloroplast] + 0.00721216 prot_G00953 [chloroplast] + 0.0118793 prot_G01575 [chloroplast] + 0.0033811 prot_G01577 [chloroplast] + 0.0170967 prot_G01602 [chloroplast] + 0.0254748 prot_G01672 [chloroplast] + 0.0144323 prot_P56761 [chloroplast] + 0.00342562 prot_P56779 [chloroplast] + 0.00150243 prot_P56781 [chloroplast] + 0.0025454 prot_P56782 [chloroplast] + 0.00239724 prot_P56790 [chloroplast] + 0.00163125 prot_P60129 [chloroplast] + 0.00139477 prot_P61839 [chloroplast] + 0.00161446 prot_P62095 [chloroplast] + 0.00152104 prot_P62100 [chloroplast] + 0.00138054 prot_P62109 [chloroplast] + 0.00172321 prot_P62113 [chloroplast] -> O2, oxygen [chloroplast] + 4 H+, proton [thylakoidLumen] + 2 Plastoquinol-9 [chloroplast]
   Genes: ATws_4_CG10180 and ATws_4_CG10400 and ATws_4_CG10720 and ATws_4_CG10820 and AtCg00070 and AtCg00080 and AtCg00220 and AtCg00270 and AtCg00300 and AtCg00550 and AtCg00560 and AtCg00570 and AtCg00580 and AtCg00690 and AtCg00700 and ATws_4_1G15590 and ATws_4_1G43070 and ATws_4_1G60760 and ATws_4_1G71530 and ATws_4_2G14110 and ATws_4_2G29430 and ATws_4_3G30190 and ATws_4_3G46140 and ATws_4_4G28450

560. photosystem II, EC 1.10.3.9
   2 H2O, water [chloroplast] + 4 H+, proton [chloroplast] + 4 Photon [chloroplast] + 2 Plastoquinone-9 [chloroplast] + 0.00851752 prot_G00051 [chloroplast] + 0.00847227 prot_G00218 [chloroplast] + 0.0043989 prot_G00343 [chloroplast] + 0.00585607 prot_G00358 [chloroplast] + 0.00354605 prot_G00440 [chloroplast] + 0.00411388 prot_G00501 [chloroplast] + 0.00334461 prot_G00683 [chloroplast] + 0.0105954 prot_G00802 [chloroplast] + 0.00721216 prot_G00953 [chloroplast] + 0.0170967 prot_G01574 [chloroplast] + 0.0118793 prot_G01575 [chloroplast] + 0.0033811 prot_G01625 [chloroplast] + 0.0254748 prot_G01672 [chloroplast] + 0.0144323 prot_P56761 [chloroplast] + 0.00342562 prot_P56779 [chloroplast] + 0.00150243 prot_P56781 [chloroplast] + 0.0025454 prot_P56782 [chloroplast] + 0.00239724 prot_P56790 [chloroplast] + 0.00163125 prot_P60129 [chloroplast] + 0.00139477 prot_P61839 [chloroplast] + 0.00161446 prot_P62095 [chloroplast] + 0.00152104 prot_P62100 [chloroplast] + 0.00138054 prot_P62109 [chloroplast] + 0.00172321 prot_P62113 [chloroplast] -> O2, oxygen [chloroplast] + 4 H+, proton [thylakoidLumen] + 2 Plastoquinol-9 [chloroplast]
   Genes: ATws_4_CG10180 and ATws_4_CG10400 and ATws_4_CG10710 and ATws_4_CG10830 and AtCg00070 and AtCg00080 and AtCg00220 and AtCg00270 and AtCg00300 and AtCg00550 and AtCg00560 and AtCg00570 and AtCg00580 and AtCg00690 and AtCg00700 and ATws_4_1G15590 and ATws_4_1G43070 and ATws_4_1G60760 and ATws_4_1G71530 and ATws_4_2G14110 and ATws_4_2G29430 and ATws_4_3G30190 and ATws_4_3G46140 and ATws_4_4G28450

561. photosystem II, EC 1.10.3.9
   2 H2O, water [chloroplast] + 4 H+, proton [chloroplast] + 4 Photon [chloroplast] + 2 Plastoquinone-9 [chloroplast] + 0.00851752 prot_G00051 [chloroplast] + 0.00847227 prot_G00218 [chloroplast] + 0.0043989 prot_G00343 [chloroplast] + 0.00585607 prot_G00358 [chloroplast] + 0.00354605 prot_G00440 [chloroplast] + 0.00411388 prot_G00501 [chloroplast] + 0.00334461 prot_G00683 [chloroplast] + 0.0105954 prot_G00802 [chloroplast] + 0.00721216 prot_G00953 [chloroplast] + 0.0118793 prot_G01575 [chloroplast] + 0.0170967 prot_G01602 [chloroplast] + 0.0033811 prot_G01625 [chloroplast] + 0.0254748 prot_G01667 [chloroplast] + 0.0144323 prot_P56761 [chloroplast] + 0.00342562 prot_P56779 [chloroplast] + 0.00150243 prot_P56781 [chloroplast] + 0.0025454 prot_P56782 [chloroplast] + 0.00239724 prot_P56790 [chloroplast] + 0.00163125 prot_P60129 [chloroplast] + 0.00139477 prot_P61839 [chloroplast] + 0.00161446 prot_P62095 [chloroplast] + 0.00152104 prot_P62100 [chloroplast] + 0.00138054 prot_P62109 [chloroplast] + 0.00172321 prot_P62113 [chloroplast] -> O2, oxygen [chloroplast] + 4 H+, proton [thylakoidLumen] + 2 Plastoquinol-9 [chloroplast]
   Genes: ATws_4_CG10180 and ATws_4_CG10290 and ATws_4_CG10820 and ATws_4_CG10830 and AtCg00070 and AtCg00080 and AtCg00220 and AtCg00270 and AtCg00300 and AtCg00550 and AtCg00560 and AtCg00570 and AtCg00580 and AtCg00690 and AtCg00700 and ATws_4_1G15590 and ATws_4_1G43070 and ATws_4_1G60760 and ATws_4_1G71530 and ATws_4_2G14110 and ATws_4_2G29430 and ATws_4_3G30190 and ATws_4_3G46140 and ATws_4_4G28450

562. photosystem II, EC 1.10.3.9
   2 H2O, water [chloroplast] + 4 H+, proton [chloroplast] + 4 Photon [chloroplast] + 2 Plastoquinone-9 [chloroplast] + 0.00851752 prot_G00051 [chloroplast] + 0.00847227 prot_G00218 [chloroplast] + 0.0043989 prot_G00343 [chloroplast] + 0.00585607 prot_G00358 [chloroplast] + 0.00354605 prot_G00440 [chloroplast] + 0.00411388 prot_G00501 [chloroplast] + 0.00334461 prot_G00683 [chloroplast] + 0.0105954 prot_G00802 [chloroplast] + 0.00721216 prot_G00953 [chloroplast] + 0.0170967 prot_G01602 [chloroplast] + 0.0118793 prot_G01611 [chloroplast] + 0.0033811 prot_G01625 [chloroplast] + 0.0254748 prot_G01672 [chloroplast] + 0.0144323 prot_P56761 [chloroplast] + 0.00342562 prot_P56779 [chloroplast] + 0.00150243 prot_P56781 [chloroplast] + 0.0025454 prot_P56782 [chloroplast] + 0.00239724 prot_P56790 [chloroplast] + 0.00163125 prot_P60129 [chloroplast] + 0.00139477 prot_P61839 [chloroplast] + 0.00161446 prot_P62095 [chloroplast] + 0.00152104 prot_P62100 [chloroplast] + 0.00138054 prot_P62109 [chloroplast] + 0.00172321 prot_P62113 [chloroplast] -> O2, oxygen [chloroplast] + 4 H+, proton [thylakoidLumen] + 2 Plastoquinol-9 [chloroplast]
   Genes: ATws_4_CG10030 and ATws_4_CG10400 and ATws_4_CG10820 and ATws_4_CG10830 and AtCg00070 and AtCg00080 and AtCg00220 and AtCg00270 and AtCg00300 and AtCg00550 and AtCg00560 and AtCg00570 and AtCg00580 and AtCg00690 and AtCg00700 and ATws_4_1G15590 and ATws_4_1G43070 and ATws_4_1G60760 and ATws_4_1G71530 and ATws_4_2G14110 and ATws_4_2G29430 and ATws_4_3G30190 and ATws_4_3G46140 and ATws_4_4G28450

563. photosystem II, EC 1.10.3.9
   2 H2O, water [chloroplast] + 4 H+, proton [chloroplast] + 4 Photon [chloroplast] + 2 Plastoquinone-9 [chloroplast] + 0.00851752 prot_G00051 [chloroplast] + 0.00847227 prot_G00218 [chloroplast] + 0.0043989 prot_G00343 [chloroplast] + 0.00585607 prot_G00358 [chloroplast] + 0.00354605 prot_G00440 [chloroplast] + 0.00411388 prot_G00501 [chloroplast] + 0.00334461 prot_G00683 [chloroplast] + 0.0105954 prot_G00802 [chloroplast] + 0.00721216 prot_G00953 [chloroplast] + 0.0254748 prot_G01565 [chloroplast] + 0.0118793 prot_G01575 [chloroplast] + 0.0170967 prot_G01602 [chloroplast] + 0.0033811 prot_G01625 [chloroplast] + 0.0144323 prot_P56761 [chloroplast] + 0.00342562 prot_P56779 [chloroplast] + 0.00150243 prot_P56781 [chloroplast] + 0.0025454 prot_P56782 [chloroplast] + 0.00239724 prot_P56790 [chloroplast] + 0.00163125 prot_P60129 [chloroplast] + 0.00139477 prot_P61839 [chloroplast] + 0.00161446 prot_P62095 [chloroplast] + 0.00152104 prot_P62100 [chloroplast] + 0.00138054 prot_P62109 [chloroplast] + 0.00172321 prot_P62113 [chloroplast] -> O2, oxygen [chloroplast] + 4 H+, proton [thylakoidLumen] + 2 Plastoquinol-9 [chloroplast]
   Genes: ATws_4_CG10180 and ATws_4_CG10240 and ATws_4_CG10820 and ATws_4_CG10830 and AtCg00070 and AtCg00080 and AtCg00220 and AtCg00270 and AtCg00300 and AtCg00550 and AtCg00560 and AtCg00570 and AtCg00580 and AtCg00690 and AtCg00700 and ATws_4_1G15590 and ATws_4_1G43070 and ATws_4_1G60760 and ATws_4_1G71530 and ATws_4_2G14110 and ATws_4_2G29430 and ATws_4_3G30190 and ATws_4_3G46140 and ATws_4_4G28450

564. photosystem II, EC 1.10.3.9
   2 H2O, water [chloroplast] + 4 H+, proton [chloroplast] + 4 Photon [chloroplast] + 2 Plastoquinone-9 [chloroplast] + 0.00851752 prot_G00051 [chloroplast] + 0.00847227 prot_G00218 [chloroplast] + 0.0043989 prot_G00343 [chloroplast] + 0.00585607 prot_G00358 [chloroplast] + 0.00354605 prot_G00440 [chloroplast] + 0.00411388 prot_G00501 [chloroplast] + 0.00334461 prot_G00683 [chloroplast] + 0.0105954 prot_G00802 [chloroplast] + 0.00721216 prot_G00953 [chloroplast] + 0.0118793 prot_G01554 [chloroplast] + 0.0033811 prot_G01577 [chloroplast] + 0.0170967 prot_G01602 [chloroplast] + 0.0254748 prot_G01672 [chloroplast] + 0.0144323 prot_P56761 [chloroplast] + 0.00342562 prot_P56779 [chloroplast] + 0.00150243 prot_P56781 [chloroplast] + 0.0025454 prot_P56782 [chloroplast] + 0.00239724 prot_P56790 [chloroplast] + 0.00163125 prot_P60129 [chloroplast] + 0.00139477 prot_P61839 [chloroplast] + 0.00161446 prot_P62095 [chloroplast] + 0.00152104 prot_P62100 [chloroplast] + 0.00138054 prot_P62109 [chloroplast] + 0.00172321 prot_P62113 [chloroplast] -> O2, oxygen [chloroplast] + 4 H+, proton [thylakoidLumen] + 2 Plastoquinol-9 [chloroplast]
   Genes: ATws_4_CG10110 and ATws_4_CG10400 and ATws_4_CG10720 and ATws_4_CG10820 and AtCg00070 and AtCg00080 and AtCg00220 and AtCg00270 and AtCg00300 and AtCg00550 and AtCg00560 and AtCg00570 and AtCg00580 and AtCg00690 and AtCg00700 and ATws_4_1G15590 and ATws_4_1G43070 and ATws_4_1G60760 and ATws_4_1G71530 and ATws_4_2G14110 and ATws_4_2G29430 and ATws_4_3G30190 and ATws_4_3G46140 and ATws_4_4G28450

565. photosystem II, EC 1.10.3.9
   2 H2O, water [chloroplast] + 4 H+, proton [chloroplast] + 4 Photon [chloroplast] + 2 Plastoquinone-9 [chloroplast] + 0.00851752 prot_G00051 [chloroplast] + 0.00847227 prot_G00218 [chloroplast] + 0.0043989 prot_G00343 [chloroplast] + 0.00585607 prot_G00358 [chloroplast] + 0.00354605 prot_G00440 [chloroplast] + 0.00411388 prot_G00501 [chloroplast] + 0.00334461 prot_G00683 [chloroplast] + 0.00721216 prot_G00953 [chloroplast] + 0.0106338 prot_G01359 [chloroplast] + 0.0254748 prot_G01565 [chloroplast] + 0.0033811 prot_G01577 [chloroplast] + 0.0118793 prot_G01581 [chloroplast] + 0.0170967 prot_G01588 [chloroplast] + 0.0144323 prot_P56761 [chloroplast] + 0.00342562 prot_P56779 [chloroplast] + 0.00150243 prot_P56781 [chloroplast] + 0.0025454 prot_P56782 [chloroplast] + 0.00239724 prot_P56790 [chloroplast] + 0.00163125 prot_P60129 [chloroplast] + 0.00139477 prot_P61839 [chloroplast] + 0.00161446 prot_P62095 [chloroplast] + 0.00152104 prot_P62100 [chloroplast] + 0.00138054 prot_P62109 [chloroplast] + 0.00172321 prot_P62113 [chloroplast] -> O2, oxygen [chloroplast] + 4 H+, proton [thylakoidLumen] + 2 Plastoquinol-9 [chloroplast]
   Genes: ATws_4_CG10240 and ATws_4_CG10590 and ATws_4_CG10720 and ATws_4_CG11260 and AtCg00070 and AtCg00080 and AtCg00220 and AtCg00270 and AtCg00300 and AtCg00550 and AtCg00560 and AtCg00570 and AtCg00580 and AtCg00690 and AtCg00700 and ATws_4_1G15590 and ATws_4_1G43070 and ATws_4_1G60760 and ATws_4_1G71530 and ATws_4_2G14110 and ATws_4_2G29430 and ATws_4_3G30190 and ATws_4_4G28450 and ATws_4_5G64980

566. photosystem II, EC 1.10.3.9
   2 H2O, water [chloroplast] + 4 H+, proton [chloroplast] + 4 Photon [chloroplast] + 2 Plastoquinone-9 [chloroplast] + 0.00851752 prot_G00051 [chloroplast] + 0.00847227 prot_G00218 [chloroplast] + 0.0043989 prot_G00343 [chloroplast] + 0.00585607 prot_G00358 [chloroplast] + 0.00354605 prot_G00440 [chloroplast] + 0.00411388 prot_G00501 [chloroplast] + 0.00334461 prot_G00683 [chloroplast] + 0.0105954 prot_G00802 [chloroplast] + 0.00721216 prot_G00953 [chloroplast] + 0.0118793 prot_G01554 [chloroplast] + 0.0170967 prot_G01574 [chloroplast] + 0.0033811 prot_G01625 [chloroplast] + 0.0254748 prot_G01672 [chloroplast] + 0.0144323 prot_P56761 [chloroplast] + 0.00342562 prot_P56779 [chloroplast] + 0.00150243 prot_P56781 [chloroplast] + 0.0025454 prot_P56782 [chloroplast] + 0.00239724 prot_P56790 [chloroplast] + 0.00163125 prot_P60129 [chloroplast] + 0.00139477 prot_P61839 [chloroplast] + 0.00161446 prot_P62095 [chloroplast] + 0.00152104 prot_P62100 [chloroplast] + 0.00138054 prot_P62109 [chloroplast] + 0.00172321 prot_P62113 [chloroplast] -> O2, oxygen [chloroplast] + 4 H+, proton [thylakoidLumen] + 2 Plastoquinol-9 [chloroplast]
   Genes: ATws_4_CG10110 and ATws_4_CG10400 and ATws_4_CG10710 and ATws_4_CG10830 and AtCg00070 and AtCg00080 and AtCg00220 and AtCg00270 and AtCg00300 and AtCg00550 and AtCg00560 and AtCg00570 and AtCg00580 and AtCg00690 and AtCg00700 and ATws_4_1G15590 and ATws_4_1G43070 and ATws_4_1G60760 and ATws_4_1G71530 and ATws_4_2G14110 and ATws_4_2G29430 and ATws_4_3G30190 and ATws_4_3G46140 and ATws_4_4G28450

567. photosystem II, EC 1.10.3.9
   2 H2O, water [chloroplast] + 4 H+, proton [chloroplast] + 4 Photon [chloroplast] + 2 Plastoquinone-9 [chloroplast] + 0.00851752 prot_G00051 [chloroplast] + 0.00847227 prot_G00218 [chloroplast] + 0.0043989 prot_G00343 [chloroplast] + 0.00585607 prot_G00358 [chloroplast] + 0.00354605 prot_G00440 [chloroplast] + 0.00411388 prot_G00501 [chloroplast] + 0.00334461 prot_G00683 [chloroplast] + 0.0105954 prot_G00802 [chloroplast] + 0.00721216 prot_G00953 [chloroplast] + 0.0118793 prot_G01554 [chloroplast] + 0.0170967 prot_G01602 [chloroplast] + 0.0033811 prot_G01625 [chloroplast] + 0.0254748 prot_G01667 [chloroplast] + 0.0144323 prot_P56761 [chloroplast] + 0.00342562 prot_P56779 [chloroplast] + 0.00150243 prot_P56781 [chloroplast] + 0.0025454 prot_P56782 [chloroplast] + 0.00239724 prot_P56790 [chloroplast] + 0.00163125 prot_P60129 [chloroplast] + 0.00139477 prot_P61839 [chloroplast] + 0.00161446 prot_P62095 [chloroplast] + 0.00152104 prot_P62100 [chloroplast] + 0.00138054 prot_P62109 [chloroplast] + 0.00172321 prot_P62113 [chloroplast] -> O2, oxygen [chloroplast] + 4 H+, proton [thylakoidLumen] + 2 Plastoquinol-9 [chloroplast]
   Genes: ATws_4_CG10110 and ATws_4_CG10290 and ATws_4_CG10820 and ATws_4_CG10830 and AtCg00070 and AtCg00080 and AtCg00220 and AtCg00270 and AtCg00300 and AtCg00550 and AtCg00560 and AtCg00570 and AtCg00580 and AtCg00690 and AtCg00700 and ATws_4_1G15590 and ATws_4_1G43070 and ATws_4_1G60760 and ATws_4_1G71530 and ATws_4_2G14110 and ATws_4_2G29430 and ATws_4_3G30190 and ATws_4_3G46140 and ATws_4_4G28450

568. photosystem II, EC 1.10.3.9
   2 H2O, water [chloroplast] + 4 H+, proton [chloroplast] + 4 Photon [chloroplast] + 2 Plastoquinone-9 [chloroplast] + 0.00851752 prot_G00051 [chloroplast] + 0.00847227 prot_G00218 [chloroplast] + 0.0043989 prot_G00343 [chloroplast] + 0.00585607 prot_G00358 [chloroplast] + 0.00354605 prot_G00440 [chloroplast] + 0.00411388 prot_G00501 [chloroplast] + 0.00334461 prot_G00683 [chloroplast] + 0.0105954 prot_G00802 [chloroplast] + 0.00721216 prot_G00953 [chloroplast] + 0.0170967 prot_G01574 [chloroplast] + 0.0118793 prot_G01575 [chloroplast] + 0.0033811 prot_G01577 [chloroplast] + 0.0254748 prot_G01672 [chloroplast] + 0.0144323 prot_P56761 [chloroplast] + 0.00342562 prot_P56779 [chloroplast] + 0.00150243 prot_P56781 [chloroplast] + 0.0025454 prot_P56782 [chloroplast] + 0.00239724 prot_P56790 [chloroplast] + 0.00163125 prot_P60129 [chloroplast] + 0.00139477 prot_P61839 [chloroplast] + 0.00161446 prot_P62095 [chloroplast] + 0.00152104 prot_P62100 [chloroplast] + 0.00138054 prot_P62109 [chloroplast] + 0.00172321 prot_P62113 [chloroplast] -> O2, oxygen [chloroplast] + 4 H+, proton [thylakoidLumen] + 2 Plastoquinol-9 [chloroplast]
   Genes: ATws_4_CG10180 and ATws_4_CG10400 and ATws_4_CG10710 and ATws_4_CG10720 and AtCg00070 and AtCg00080 and AtCg00220 and AtCg00270 and AtCg00300 and AtCg00550 and AtCg00560 and AtCg00570 and AtCg00580 and AtCg00690 and AtCg00700 and ATws_4_1G15590 and ATws_4_1G43070 and ATws_4_1G60760 and ATws_4_1G71530 and ATws_4_2G14110 and ATws_4_2G29430 and ATws_4_3G30190 and ATws_4_3G46140 and ATws_4_4G28450

569. photosystem II, EC 1.10.3.9
   2 H2O, water [chloroplast] + 4 H+, proton [chloroplast] + 4 Photon [chloroplast] + 2 Plastoquinone-9 [chloroplast] + 0.00851752 prot_G00051 [chloroplast] + 0.00847227 prot_G00218 [chloroplast] + 0.0043989 prot_G00343 [chloroplast] + 0.00585607 prot_G00358 [chloroplast] + 0.00354605 prot_G00440 [chloroplast] + 0.00411388 prot_G00501 [chloroplast] + 0.00334461 prot_G00683 [chloroplast] + 0.0105954 prot_G00802 [chloroplast] + 0.00721216 prot_G00953 [chloroplast] + 0.0118793 prot_G01575 [chloroplast] + 0.0033811 prot_G01577 [chloroplast] + 0.0170967 prot_G01602 [chloroplast] + 0.0254748 prot_G01667 [chloroplast] + 0.0144323 prot_P56761 [chloroplast] + 0.00342562 prot_P56779 [chloroplast] + 0.00150243 prot_P56781 [chloroplast] + 0.0025454 prot_P56782 [chloroplast] + 0.00239724 prot_P56790 [chloroplast] + 0.00163125 prot_P60129 [chloroplast] + 0.00139477 prot_P61839 [chloroplast] + 0.00161446 prot_P62095 [chloroplast] + 0.00152104 prot_P62100 [chloroplast] + 0.00138054 prot_P62109 [chloroplast] + 0.00172321 prot_P62113 [chloroplast] -> O2, oxygen [chloroplast] + 4 H+, proton [thylakoidLumen] + 2 Plastoquinol-9 [chloroplast]
   Genes: ATws_4_CG10180 and ATws_4_CG10290 and ATws_4_CG10720 and ATws_4_CG10820 and AtCg00070 and AtCg00080 and AtCg00220 and AtCg00270 and AtCg00300 and AtCg00550 and AtCg00560 and AtCg00570 and AtCg00580 and AtCg00690 and AtCg00700 and ATws_4_1G15590 and ATws_4_1G43070 and ATws_4_1G60760 and ATws_4_1G71530 and ATws_4_2G14110 and ATws_4_2G29430 and ATws_4_3G30190 and ATws_4_3G46140 and ATws_4_4G28450

570. photosystem II, EC 1.10.3.9
   2 H2O, water [chloroplast] + 4 H+, proton [chloroplast] + 4 Photon [chloroplast] + 2 Plastoquinone-9 [chloroplast] + 0.00851752 prot_G00051 [chloroplast] + 0.00847227 prot_G00218 [chloroplast] + 0.0043989 prot_G00343 [chloroplast] + 0.00585607 prot_G00358 [chloroplast] + 0.00354605 prot_G00440 [chloroplast] + 0.00411388 prot_G00501 [chloroplast] + 0.00334461 prot_G00683 [chloroplast] + 0.0105954 prot_G00802 [chloroplast] + 0.00721216 prot_G00953 [chloroplast] + 0.0170967 prot_G01574 [chloroplast] + 0.0118793 prot_G01575 [chloroplast] + 0.0033811 prot_G01625 [chloroplast] + 0.0254748 prot_G01667 [chloroplast] + 0.0144323 prot_P56761 [chloroplast] + 0.00342562 prot_P56779 [chloroplast] + 0.00150243 prot_P56781 [chloroplast] + 0.0025454 prot_P56782 [chloroplast] + 0.00239724 prot_P56790 [chloroplast] + 0.00163125 prot_P60129 [chloroplast] + 0.00139477 prot_P61839 [chloroplast] + 0.00161446 prot_P62095 [chloroplast] + 0.00152104 prot_P62100 [chloroplast] + 0.00138054 prot_P62109 [chloroplast] + 0.00172321 prot_P62113 [chloroplast] -> O2, oxygen [chloroplast] + 4 H+, proton [thylakoidLumen] + 2 Plastoquinol-9 [chloroplast]
   Genes: ATws_4_CG10180 and ATws_4_CG10290 and ATws_4_CG10710 and ATws_4_CG10830 and AtCg00070 and AtCg00080 and AtCg00220 and AtCg00270 and AtCg00300 and AtCg00550 and AtCg00560 and AtCg00570 and AtCg00580 and AtCg00690 and AtCg00700 and ATws_4_1G15590 and ATws_4_1G43070 and ATws_4_1G60760 and ATws_4_1G71530 and ATws_4_2G14110 and ATws_4_2G29430 and ATws_4_3G30190 and ATws_4_3G46140 and ATws_4_4G28450

571. photosystem II, EC 1.10.3.9
   2 H2O, water [chloroplast] + 4 H+, proton [chloroplast] + 4 Photon [chloroplast] + 2 Plastoquinone-9 [chloroplast] + 0.00851752 prot_G00051 [chloroplast] + 0.00847227 prot_G00218 [chloroplast] + 0.0043989 prot_G00343 [chloroplast] + 0.00585607 prot_G00358 [chloroplast] + 0.00354605 prot_G00440 [chloroplast] + 0.00411388 prot_G00501 [chloroplast] + 0.00334461 prot_G00683 [chloroplast] + 0.0105954 prot_G00802 [chloroplast] + 0.00721216 prot_G00953 [chloroplast] + 0.0118793 prot_G01575 [chloroplast] + 0.0170967 prot_G01588 [chloroplast] + 0.0033811 prot_G01625 [chloroplast] + 0.0254748 prot_G01672 [chloroplast] + 0.0144323 prot_P56761 [chloroplast] + 0.00342562 prot_P56779 [chloroplast] + 0.00150243 prot_P56781 [chloroplast] + 0.0025454 prot_P56782 [chloroplast] + 0.00239724 prot_P56790 [chloroplast] + 0.00163125 prot_P60129 [chloroplast] + 0.00139477 prot_P61839 [chloroplast] + 0.00161446 prot_P62095 [chloroplast] + 0.00152104 prot_P62100 [chloroplast] + 0.00138054 prot_P62109 [chloroplast] + 0.00172321 prot_P62113 [chloroplast] -> O2, oxygen [chloroplast] + 4 H+, proton [thylakoidLumen] + 2 Plastoquinol-9 [chloroplast]
   Genes: ATws_4_CG10180 and ATws_4_CG10400 and ATws_4_CG10590 and ATws_4_CG10830 and AtCg00070 and AtCg00080 and AtCg00220 and AtCg00270 and AtCg00300 and AtCg00550 and AtCg00560 and AtCg00570 and AtCg00580 and AtCg00690 and AtCg00700 and ATws_4_1G15590 and ATws_4_1G43070 and ATws_4_1G60760 and ATws_4_1G71530 and ATws_4_2G14110 and ATws_4_2G29430 and ATws_4_3G30190 and ATws_4_3G46140 and ATws_4_4G28450

572. photosystem II, EC 1.10.3.9
   2 H2O, water [chloroplast] + 4 H+, proton [chloroplast] + 4 Photon [chloroplast] + 2 Plastoquinone-9 [chloroplast] + 0.00851752 prot_G00051 [chloroplast] + 0.00847227 prot_G00218 [chloroplast] + 0.0043989 prot_G00343 [chloroplast] + 0.00585607 prot_G00358 [chloroplast] + 0.00354605 prot_G00440 [chloroplast] + 0.00411388 prot_G00501 [chloroplast] + 0.00334461 prot_G00683 [chloroplast] + 0.0105954 prot_G00802 [chloroplast] + 0.00721216 prot_G00953 [chloroplast] + 0.0118793 prot_G01554 [chloroplast] + 0.0254748 prot_G01565 [chloroplast] + 0.0170967 prot_G01602 [chloroplast] + 0.0033811 prot_G01625 [chloroplast] + 0.0144323 prot_P56761 [chloroplast] + 0.00342562 prot_P56779 [chloroplast] + 0.00150243 prot_P56781 [chloroplast] + 0.0025454 prot_P56782 [chloroplast] + 0.00239724 prot_P56790 [chloroplast] + 0.00163125 prot_P60129 [chloroplast] + 0.00139477 prot_P61839 [chloroplast] + 0.00161446 prot_P62095 [chloroplast] + 0.00152104 prot_P62100 [chloroplast] + 0.00138054 prot_P62109 [chloroplast] + 0.00172321 prot_P62113 [chloroplast] -> O2, oxygen [chloroplast] + 4 H+, proton [thylakoidLumen] + 2 Plastoquinol-9 [chloroplast]
   Genes: ATws_4_CG10110 and ATws_4_CG10240 and ATws_4_CG10820 and ATws_4_CG10830 and AtCg00070 and AtCg00080 and AtCg00220 and AtCg00270 and AtCg00300 and AtCg00550 and AtCg00560 and AtCg00570 and AtCg00580 and AtCg00690 and AtCg00700 and ATws_4_1G15590 and ATws_4_1G43070 and ATws_4_1G60760 and ATws_4_1G71530 and ATws_4_2G14110 and ATws_4_2G29430 and ATws_4_3G30190 and ATws_4_3G46140 and ATws_4_4G28450

573. photosystem II, EC 1.10.3.9
   2 H2O, water [chloroplast] + 4 H+, proton [chloroplast] + 4 Photon [chloroplast] + 2 Plastoquinone-9 [chloroplast] + 0.00851752 prot_G00051 [chloroplast] + 0.00847227 prot_G00218 [chloroplast] + 0.0043989 prot_G00343 [chloroplast] + 0.00585607 prot_G00358 [chloroplast] + 0.00354605 prot_G00440 [chloroplast] + 0.00411388 prot_G00501 [chloroplast] + 0.00334461 prot_G00683 [chloroplast] + 0.0105954 prot_G00802 [chloroplast] + 0.00721216 prot_G00953 [chloroplast] + 0.0033811 prot_G01577 [chloroplast] + 0.0170967 prot_G01602 [chloroplast] + 0.0118793 prot_G01611 [chloroplast] + 0.0254748 prot_G01672 [chloroplast] + 0.0144323 prot_P56761 [chloroplast] + 0.00342562 prot_P56779 [chloroplast] + 0.00150243 prot_P56781 [chloroplast] + 0.0025454 prot_P56782 [chloroplast] + 0.00239724 prot_P56790 [chloroplast] + 0.00163125 prot_P60129 [chloroplast] + 0.00139477 prot_P61839 [chloroplast] + 0.00161446 prot_P62095 [chloroplast] + 0.00152104 prot_P62100 [chloroplast] + 0.00138054 prot_P62109 [chloroplast] + 0.00172321 prot_P62113 [chloroplast] -> O2, oxygen [chloroplast] + 4 H+, proton [thylakoidLumen] + 2 Plastoquinol-9 [chloroplast]
   Genes: ATws_4_CG10030 and ATws_4_CG10400 and ATws_4_CG10720 and ATws_4_CG10820 and AtCg00070 and AtCg00080 and AtCg00220 and AtCg00270 and AtCg00300 and AtCg00550 and AtCg00560 and AtCg00570 and AtCg00580 and AtCg00690 and AtCg00700 and ATws_4_1G15590 and ATws_4_1G43070 and ATws_4_1G60760 and ATws_4_1G71530 and ATws_4_2G14110 and ATws_4_2G29430 and ATws_4_3G30190 and ATws_4_3G46140 and ATws_4_4G28450

574. photosystem II, EC 1.10.3.9
   2 H2O, water [chloroplast] + 4 H+, proton [chloroplast] + 4 Photon [chloroplast] + 2 Plastoquinone-9 [chloroplast] + 0.00851752 prot_G00051 [chloroplast] + 0.00847227 prot_G00218 [chloroplast] + 0.0043989 prot_G00343 [chloroplast] + 0.00585607 prot_G00358 [chloroplast] + 0.00354605 prot_G00440 [chloroplast] + 0.00411388 prot_G00501 [chloroplast] + 0.00334461 prot_G00683 [chloroplast] + 0.0105954 prot_G00802 [chloroplast] + 0.00721216 prot_G00953 [chloroplast] + 0.0170967 prot_G01574 [chloroplast] + 0.0118793 prot_G01611 [chloroplast] + 0.0033811 prot_G01625 [chloroplast] + 0.0254748 prot_G01672 [chloroplast] + 0.0144323 prot_P56761 [chloroplast] + 0.00342562 prot_P56779 [chloroplast] + 0.00150243 prot_P56781 [chloroplast] + 0.0025454 prot_P56782 [chloroplast] + 0.00239724 prot_P56790 [chloroplast] + 0.00163125 prot_P60129 [chloroplast] + 0.00139477 prot_P61839 [chloroplast] + 0.00161446 prot_P62095 [chloroplast] + 0.00152104 prot_P62100 [chloroplast] + 0.00138054 prot_P62109 [chloroplast] + 0.00172321 prot_P62113 [chloroplast] -> O2, oxygen [chloroplast] + 4 H+, proton [thylakoidLumen] + 2 Plastoquinol-9 [chloroplast]
   Genes: ATws_4_CG10030 and ATws_4_CG10400 and ATws_4_CG10710 and ATws_4_CG10830 and AtCg00070 and AtCg00080 and AtCg00220 and AtCg00270 and AtCg00300 and AtCg00550 and AtCg00560 and AtCg00570 and AtCg00580 and AtCg00690 and AtCg00700 and ATws_4_1G15590 and ATws_4_1G43070 and ATws_4_1G60760 and ATws_4_1G71530 and ATws_4_2G14110 and ATws_4_2G29430 and ATws_4_3G30190 and ATws_4_3G46140 and ATws_4_4G28450

575. photosystem II, EC 1.10.3.9
   2 H2O, water [chloroplast] + 4 H+, proton [chloroplast] + 4 Photon [chloroplast] + 2 Plastoquinone-9 [chloroplast] + 0.00851752 prot_G00051 [chloroplast] + 0.00847227 prot_G00218 [chloroplast] + 0.0043989 prot_G00343 [chloroplast] + 0.00585607 prot_G00358 [chloroplast] + 0.00354605 prot_G00440 [chloroplast] + 0.00411388 prot_G00501 [chloroplast] + 0.00334461 prot_G00683 [chloroplast] + 0.0105954 prot_G00802 [chloroplast] + 0.00721216 prot_G00953 [chloroplast] + 0.0170967 prot_G01602 [chloroplast] + 0.0118793 prot_G01611 [chloroplast] + 0.0033811 prot_G01625 [chloroplast] + 0.0254748 prot_G01667 [chloroplast] + 0.0144323 prot_P56761 [chloroplast] + 0.00342562 prot_P56779 [chloroplast] + 0.00150243 prot_P56781 [chloroplast] + 0.0025454 prot_P56782 [chloroplast] + 0.00239724 prot_P56790 [chloroplast] + 0.00163125 prot_P60129 [chloroplast] + 0.00139477 prot_P61839 [chloroplast] + 0.00161446 prot_P62095 [chloroplast] + 0.00152104 prot_P62100 [chloroplast] + 0.00138054 prot_P62109 [chloroplast] + 0.00172321 prot_P62113 [chloroplast] -> O2, oxygen [chloroplast] + 4 H+, proton [thylakoidLumen] + 2 Plastoquinol-9 [chloroplast]
   Genes: ATws_4_CG10030 and ATws_4_CG10290 and ATws_4_CG10820 and ATws_4_CG10830 and AtCg00070 and AtCg00080 and AtCg00220 and AtCg00270 and AtCg00300 and AtCg00550 and AtCg00560 and AtCg00570 and AtCg00580 and AtCg00690 and AtCg00700 and ATws_4_1G15590 and ATws_4_1G43070 and ATws_4_1G60760 and ATws_4_1G71530 and ATws_4_2G14110 and ATws_4_2G29430 and ATws_4_3G30190 and ATws_4_3G46140 and ATws_4_4G28450

576. photosystem II, EC 1.10.3.9
   2 H2O, water [chloroplast] + 4 H+, proton [chloroplast] + 4 Photon [chloroplast] + 2 Plastoquinone-9 [chloroplast] + 0.00851752 prot_G00051 [chloroplast] + 0.00847227 prot_G00218 [chloroplast] + 0.0043989 prot_G00343 [chloroplast] + 0.00585607 prot_G00358 [chloroplast] + 0.00354605 prot_G00440 [chloroplast] + 0.00411388 prot_G00501 [chloroplast] + 0.00334461 prot_G00683 [chloroplast] + 0.00721216 prot_G00953 [chloroplast] + 0.0106338 prot_G01359 [chloroplast] + 0.0118793 prot_G01575 [chloroplast] + 0.0170967 prot_G01602 [chloroplast] + 0.0033811 prot_G01625 [chloroplast] + 0.0254748 prot_G01672 [chloroplast] + 0.0144323 prot_P56761 [chloroplast] + 0.00342562 prot_P56779 [chloroplast] + 0.00150243 prot_P56781 [chloroplast] + 0.0025454 prot_P56782 [chloroplast] + 0.00239724 prot_P56790 [chloroplast] + 0.00163125 prot_P60129 [chloroplast] + 0.00139477 prot_P61839 [chloroplast] + 0.00161446 prot_P62095 [chloroplast] + 0.00152104 prot_P62100 [chloroplast] + 0.00138054 prot_P62109 [chloroplast] + 0.00172321 prot_P62113 [chloroplast] -> O2, oxygen [chloroplast] + 4 H+, proton [thylakoidLumen] + 2 Plastoquinol-9 [chloroplast]
   Genes: ATws_4_CG10180 and ATws_4_CG10400 and ATws_4_CG10820 and ATws_4_CG10830 and AtCg00070 and AtCg00080 and AtCg00220 and AtCg00270 and AtCg00300 and AtCg00550 and AtCg00560 and AtCg00570 and AtCg00580 and AtCg00690 and AtCg00700 and ATws_4_1G15590 and ATws_4_1G43070 and ATws_4_1G60760 and ATws_4_1G71530 and ATws_4_2G14110 and ATws_4_2G29430 and ATws_4_3G30190 and ATws_4_4G28450 and ATws_4_5G64980

577. photosystem II, EC 1.10.3.9
   2 H2O, water [chloroplast] + 4 H+, proton [chloroplast] + 4 Photon [chloroplast] + 2 Plastoquinone-9 [chloroplast] + 0.00851752 prot_G00051 [chloroplast] + 0.00847227 prot_G00218 [chloroplast] + 0.0043989 prot_G00343 [chloroplast] + 0.00585607 prot_G00358 [chloroplast] + 0.00354605 prot_G00440 [chloroplast] + 0.00411388 prot_G00501 [chloroplast] + 0.00334461 prot_G00683 [chloroplast] + 0.0105954 prot_G00802 [chloroplast] + 0.00721216 prot_G00953 [chloroplast] + 0.0254748 prot_G01565 [chloroplast] + 0.0118793 prot_G01575 [chloroplast] + 0.0033811 prot_G01577 [chloroplast] + 0.0170967 prot_G01602 [chloroplast] + 0.0144323 prot_P56761 [chloroplast] + 0.00342562 prot_P56779 [chloroplast] + 0.00150243 prot_P56781 [chloroplast] + 0.0025454 prot_P56782 [chloroplast] + 0.00239724 prot_P56790 [chloroplast] + 0.00163125 prot_P60129 [chloroplast] + 0.00139477 prot_P61839 [chloroplast] + 0.00161446 prot_P62095 [chloroplast] + 0.00152104 prot_P62100 [chloroplast] + 0.00138054 prot_P62109 [chloroplast] + 0.00172321 prot_P62113 [chloroplast] -> O2, oxygen [chloroplast] + 4 H+, proton [thylakoidLumen] + 2 Plastoquinol-9 [chloroplast]
   Genes: ATws_4_CG10180 and ATws_4_CG10240 and ATws_4_CG10720 and ATws_4_CG10820 and AtCg00070 and AtCg00080 and AtCg00220 and AtCg00270 and AtCg00300 and AtCg00550 and AtCg00560 and AtCg00570 and AtCg00580 and AtCg00690 and AtCg00700 and ATws_4_1G15590 and ATws_4_1G43070 and ATws_4_1G60760 and ATws_4_1G71530 and ATws_4_2G14110 and ATws_4_2G29430 and ATws_4_3G30190 and ATws_4_3G46140 and ATws_4_4G28450

578. photosystem II, EC 1.10.3.9
   2 H2O, water [chloroplast] + 4 H+, proton [chloroplast] + 4 Photon [chloroplast] + 2 Plastoquinone-9 [chloroplast] + 0.00851752 prot_G00051 [chloroplast] + 0.00847227 prot_G00218 [chloroplast] + 0.0043989 prot_G00343 [chloroplast] + 0.00585607 prot_G00358 [chloroplast] + 0.00354605 prot_G00440 [chloroplast] + 0.00411388 prot_G00501 [chloroplast] + 0.00334461 prot_G00683 [chloroplast] + 0.0105954 prot_G00802 [chloroplast] + 0.00721216 prot_G00953 [chloroplast] + 0.0254748 prot_G01565 [chloroplast] + 0.0170967 prot_G01574 [chloroplast] + 0.0118793 prot_G01575 [chloroplast] + 0.0033811 prot_G01625 [chloroplast] + 0.0144323 prot_P56761 [chloroplast] + 0.00342562 prot_P56779 [chloroplast] + 0.00150243 prot_P56781 [chloroplast] + 0.0025454 prot_P56782 [chloroplast] + 0.00239724 prot_P56790 [chloroplast] + 0.00163125 prot_P60129 [chloroplast] + 0.00139477 prot_P61839 [chloroplast] + 0.00161446 prot_P62095 [chloroplast] + 0.00152104 prot_P62100 [chloroplast] + 0.00138054 prot_P62109 [chloroplast] + 0.00172321 prot_P62113 [chloroplast] -> O2, oxygen [chloroplast] + 4 H+, proton [thylakoidLumen] + 2 Plastoquinol-9 [chloroplast]
   Genes: ATws_4_CG10180 and ATws_4_CG10240 and ATws_4_CG10710 and ATws_4_CG10830 and AtCg00070 and AtCg00080 and AtCg00220 and AtCg00270 and AtCg00300 and AtCg00550 and AtCg00560 and AtCg00570 and AtCg00580 and AtCg00690 and AtCg00700 and ATws_4_1G15590 and ATws_4_1G43070 and ATws_4_1G60760 and ATws_4_1G71530 and ATws_4_2G14110 and ATws_4_2G29430 and ATws_4_3G30190 and ATws_4_3G46140 and ATws_4_4G28450

579. photosystem II, EC 1.10.3.9
   2 H2O, water [chloroplast] + 4 H+, proton [chloroplast] + 4 Photon [chloroplast] + 2 Plastoquinone-9 [chloroplast] + 0.00851752 prot_G00051 [chloroplast] + 0.00847227 prot_G00218 [chloroplast] + 0.0043989 prot_G00343 [chloroplast] + 0.00585607 prot_G00358 [chloroplast] + 0.00354605 prot_G00440 [chloroplast] + 0.00411388 prot_G00501 [chloroplast] + 0.00334461 prot_G00683 [chloroplast] + 0.0105954 prot_G00802 [chloroplast] + 0.00721216 prot_G00953 [chloroplast] + 0.0118793 prot_G01554 [chloroplast] + 0.0170967 prot_G01574 [chloroplast] + 0.0033811 prot_G01577 [chloroplast] + 0.0254748 prot_G01672 [chloroplast] + 0.0144323 prot_P56761 [chloroplast] + 0.00342562 prot_P56779 [chloroplast] + 0.00150243 prot_P56781 [chloroplast] + 0.0025454 prot_P56782 [chloroplast] + 0.00239724 prot_P56790 [chloroplast] + 0.00163125 prot_P60129 [chloroplast] + 0.00139477 prot_P61839 [chloroplast] + 0.00161446 prot_P62095 [chloroplast] + 0.00152104 prot_P62100 [chloroplast] + 0.00138054 prot_P62109 [chloroplast] + 0.00172321 prot_P62113 [chloroplast] -> O2, oxygen [chloroplast] + 4 H+, proton [thylakoidLumen] + 2 Plastoquinol-9 [chloroplast]
   Genes: ATws_4_CG10110 and ATws_4_CG10400 and ATws_4_CG10710 and ATws_4_CG10720 and AtCg00070 and AtCg00080 and AtCg00220 and AtCg00270 and AtCg00300 and AtCg00550 and AtCg00560 and AtCg00570 and AtCg00580 and AtCg00690 and AtCg00700 and ATws_4_1G15590 and ATws_4_1G43070 and ATws_4_1G60760 and ATws_4_1G71530 and ATws_4_2G14110 and ATws_4_2G29430 and ATws_4_3G30190 and ATws_4_3G46140 and ATws_4_4G28450

580. photosystem II, EC 1.10.3.9
   2 H2O, water [chloroplast] + 4 H+, proton [chloroplast] + 4 Photon [chloroplast] + 2 Plastoquinone-9 [chloroplast] + 0.00851752 prot_G00051 [chloroplast] + 0.00847227 prot_G00218 [chloroplast] + 0.0043989 prot_G00343 [chloroplast] + 0.00585607 prot_G00358 [chloroplast] + 0.00354605 prot_G00440 [chloroplast] + 0.00411388 prot_G00501 [chloroplast] + 0.00334461 prot_G00683 [chloroplast] + 0.0105954 prot_G00802 [chloroplast] + 0.00721216 prot_G00953 [chloroplast] + 0.0118793 prot_G01554 [chloroplast] + 0.0033811 prot_G01577 [chloroplast] + 0.0170967 prot_G01602 [chloroplast] + 0.0254748 prot_G01667 [chloroplast] + 0.0144323 prot_P56761 [chloroplast] + 0.00342562 prot_P56779 [chloroplast] + 0.00150243 prot_P56781 [chloroplast] + 0.0025454 prot_P56782 [chloroplast] + 0.00239724 prot_P56790 [chloroplast] + 0.00163125 prot_P60129 [chloroplast] + 0.00139477 prot_P61839 [chloroplast] + 0.00161446 prot_P62095 [chloroplast] + 0.00152104 prot_P62100 [chloroplast] + 0.00138054 prot_P62109 [chloroplast] + 0.00172321 prot_P62113 [chloroplast] -> O2, oxygen [chloroplast] + 4 H+, proton [thylakoidLumen] + 2 Plastoquinol-9 [chloroplast]
   Genes: ATws_4_CG10110 and ATws_4_CG10290 and ATws_4_CG10720 and ATws_4_CG10820 and AtCg00070 and AtCg00080 and AtCg00220 and AtCg00270 and AtCg00300 and AtCg00550 and AtCg00560 and AtCg00570 and AtCg00580 and AtCg00690 and AtCg00700 and ATws_4_1G15590 and ATws_4_1G43070 and ATws_4_1G60760 and ATws_4_1G71530 and ATws_4_2G14110 and ATws_4_2G29430 and ATws_4_3G30190 and ATws_4_3G46140 and ATws_4_4G28450